Glycerophospholipid metabolism in Indolivaga capnocytophagoides
Subsystem of 45254.7 (emmamglass/ProbioticsAndWomensHealth), a genome-scale metabolic model of Indolivaga capnocytophagoides. It holds 18 reactions and 17 genes.
The model file names no subsystems; reactions are grouped by the subsystem or pathway that their identifiers have in BiGG, VMH, KEGG or MetaCyc, so a group may be only a fragment of its pathway.
The model names genes by KEGG entries, such as sall:SAZ_02505. These are probably homologs, not this organism's own genes.

1. cardiolipin synthase, EC 2.7.8.-
   2 Phosphatidylglycerol <=> Cardiolipin + Glycerol  (cytosol)
   Genes: sall:SAZ_02505 or dys:G7050_04155 or xph:XppCFBP6546_13635

2. Phsophatidyl-L-serine carboxy-lyase, EC 4.1.1.65
   ps_BS + H+ <=> Phosphatidylethanolamine + CO2  (cytosol)
   Genes: dys:G7050_09590

3. Phosphatidylethanolamine 2-acylhydrolase, EC 3.1.1.4
   H2O + Phosphatidylethanolamine <=> L-2-Lysophosphatidylethanolamine + Carboxylic acid + H+  (cytosol)
   Genes: dys:G7050_10600

4. L-2-Lysophosphatidylethanolamine aldehydohydrolase, EC 3.1.1.5
   L-1-Lysophosphatidylethanolamine + H2O <=> Carboxylic acid + H+ + Glycerophosphoethanolamine  (cytosol)
   Genes: aym:YM304_37040

5. 1-Acyl-sn-glycero-3-phosphoethanolamine aldehydohydrolase, EC 3.1.1.5
   L-2-Lysophosphatidylethanolamine + H2O <=> Carboxylic acid + H+ + Glycerophosphoethanolamine  (cytosol)
   Genes: aym:YM304_37040

6. 2-Lysophosphatidylcholine Acylhydrolase, EC 3.1.1.5
   2-Lysolecithin + H2O <=> Carboxylic acid + H+ + Glycerophosphocholine  (cytosol)
   Genes: aym:YM304_37040

7. Phosphatidylserine 1-acylhydrolase, EC 3.1.1.32
   H2O + ps_BS <=> 2-Acyl-sn-glycero-3-phosphoserine + Carboxylic acid + H+  (cytosol)
   Genes: dys:G7050_10600

8. Phosphatidylethanolamine 1-acylhydrolase, EC 3.1.1.32
   H2O + Phosphatidylethanolamine <=> Carboxylic acid + H+ + L-1-Lysophosphatidylethanolamine  (cytosol)
   Genes: dys:G7050_10600

9. Sn-Glycero-3-Phosphocholine Glycerophosphohydrolase, EC 3.1.4.2, 3.1.4.46
   Glycerophosphocholine + H2O => Choline + H+ + Glycerol-3-phosphate  (cytosol)
   Genes: fls:GLV81_17500 or wvi:Weevi_0950 or euz:DVS28_a5011

10. RXN-6841, EC 1.1.5.3, 1.1.99.5
   FAD + Glycerol-3-phosphate <=> FADH2 + Glycerone-phosphate  (cytosol)
   Genes: osp:Odosp_3326 or buy:D8S85_18660 or fnk:E1750_04400 or buy:D8S85_18655 or bcae:A4V03_00540 or mya:MORIYA_4178

11. 1.1.1.8-RXN, EC 1.1.1.94
   NAD + Glycerol-3-phosphate <=> NADH + H+ + Glycerone-phosphate  (cytosol)
   Genes: dys:G7050_02925

12. Glycerol-3-Phosphate Dehydrogenase (Nad(P)+)-(Nadp), EC 1.1.1.94
   NADP + Glycerol-3-phosphate <=> NADPH + H+ + Glycerone-phosphate  (cytosol)
   Genes: dys:G7050_02925

13. CTP:sn-glycerol-3-phosphate cytidylyltransferase, EC 2.7.7.39
   CTP + Glycerol-3-phosphate <=> CDPglycerol + PPi  (cytosol)

14. 2-Acyl-sn-glycero-3-phosphocholine acylhydrolase, EC 3.1.1.5
   3-Lysolecithin + H2O <=> Fatty acid + H+ + Glycerophosphocholine  (cytosol)
   Genes: aym:YM304_37040

15. Phosphatidylcholine 2-acylhydrolase, EC 3.1.1.4
   Lecithin + H2O <=> H+ + 2-Lysolecithin + Fatty acid  (cytosol)
   Genes: dys:G7050_10600

16. Phosphatidylcholine 1-acylhydrolase, EC 3.1.1.32
   H2O + Lecithin <=> H+ + 3-Lysolecithin + Fatty acid  (cytosol)
   Genes: dys:G7050_10600

17. Glycerophosphodiester phosphodiesterase (Glycerophosphoethanolamine), EC 3.1.4.2, 3.1.4.46
   Glycerophosphoethanolamine + H2O => Aminoethanol + H+ + Glycerol-3-phosphate  (cytosol)
   Genes: fls:GLV81_17500 or wvi:Weevi_0950 or euz:DVS28_a5011

18. CTP:phosphatidate cytidyltransferase, EC 2.7.7.41
   1,2-diacyl-sn-glycerol 3-phosphate + CTP <=> PPi + CDP-diacylglycerol  (cytosol)
   Genes: dys:G7050_04395

Genes: sall:SAZ_02505, dys:G7050_04155, xph:XppCFBP6546_13635, dys:G7050_09590, fls:GLV81_17500, wvi:Weevi_0950, euz:DVS28_a5011, osp:Odosp_3326, buy:D8S85_18660, fnk:E1750_04400, buy:D8S85_18655, bcae:A4V03_00540, mya:MORIYA_4178, aym:YM304_37040, dys:G7050_04395, dys:G7050_10600, dys:G7050_02925